cochliobolus_maize_leaf_community (niazchebuet/mazie_CH), a genome-scale metabolic model of an organism or community that the file does not name: subsystems with one or two reactions (part 2 of 5)
The model file names no subsystems; reactions are grouped by the subsystem or pathway that their identifiers have in BiGG, VMH, KEGG or MetaCyc, so a group may be only a fragment of its pathway.

beta-alanine biosynthesis II
- Propanoate + ATP + CoA -> AMP + Diphosphate + Propanoyl-CoA in the compartment x. Propanoate CoA ligase (AMP-forming), encoded by GRMZM2G062357.

L-valine degradation I
- NAD + CoA + 2-Keto-Isovalerate -> H+ + NADH + 2-Methylpropanoyl-CoA + CO2 in the mitochondrion. 3-methyl-2-oxobutanoate NAD+ oxidoreductase (CoA-mehtylpropanoylating), encoded by GRMZM2G088689 or GRMZM2G335657 or GRMZM2G088689 or GRMZM2G159570 or GRMZM2G088689 or GRMZM2G033644 or GRMZM2G088689 or GRMZM2G462140 or GRMZM2G088689 or GRMZM2G037614 or GRMZM2G335657 or GRMZM2G159570 or GRMZM2G335657 or GRMZM2G033644 or GRMZM2G335657 or GRMZM2G462140 or GRMZM2G335657 or GRMZM2G037614 or GRMZM2G159570 or GRMZM2G033644 or GRMZM2G159570 or GRMZM2G462140 or GRMZM2G159570 or GRMZM2G037614 or GRMZM2G033644 or GRMZM2G462140 or GRMZM2G033644 or GRMZM2G037614 or GRMZM2G462140 or GRMZM2G037614.

superpathway of (Kdo)2-lipid A biosynthesis
- Arabinose-5P <-> D-Ribulose 5-Phosphate in the cytosol. D-arabinose-5-phosphate aldose-ketose-isomerase, encoded by GRMZM2G012143 or GRMZM2G011888.
- Arabinose-5P <-> D-Ribulose 5-Phosphate in the d. D-arabinose-5-phosphate aldose-ketose-isomerase, encoded by GRMZM2G012143 or GRMZM2G011888.

D-arabinose degradation II
- D-Arabinose <-> D-Ribulose in the cytosol. D-arabinose aldose-ketose-isomerase, no gene assigned.
- D-Arabinose <-> D-Ribulose in the d. D-arabinose aldose-ketose-isomerase, no gene assigned.

L-leucine degradation I
- NAD + CoA + 2K-4Ch3-Pentanoate -> H+ + NADH + CO2 + 3-Methylbutanoyl-CoA in the mitochondrion. 4-methyl-2-oxopentanoate NAD+ oxidoreductase (CoA-mehtylpropanoylating), no gene assigned.

sedoheptulose bisphosphate bypass
- ADP + D-Sedoheptulose-1-7-P2 -> ATP + D-Sedoheptulose-7-P in the cytosol. ATP Sedoheptulose 7-phosphate 1-phosphotransferase, encoded by GRMZM2G127717.
- ATP + D-Sedoheptulose-7-P <-> D-Sedoheptulose-1-7-P2 + ADP in the d. ATP Sedoheptulose 7-phosphate 1-phosphotransferase, encoded by GRMZM2G127717.

superpathway of purines degradation in plants
- H2O + Guanosine <-> Xanthosine + Ammonia in the cytosol. Guanosine aminohydrolase, no gene assigned.
- Guanosine + H2O <-> Xanthosine + Ammonia in the d. Guanosine aminohydrolase, no gene assigned.

L-lysine biosynthesis I
- Pyruvate + L-Aspartate 4-Semialdehyde -> 2-3-Dihydrodipicolinate + 2 H2O in the compartment p. L-Aspartate-4-semialdehyde hydro-lyase (adding pyruvate and, encoded by GRMZM2G027835.
- Pyruvate + L-Aspartate 4-Semialdehyde -> 2-3-Dihydrodipicolinate + 2 H2O in the q. L-Aspartate-4-semialdehyde hydro-lyase (adding pyruvate and, encoded by GRMZM2G027835.

suberin monomers biosynthesis
- Tyramine + Feruloyl-CoA -> N-Feruloyltyramine + CoA in the cytosol. Feruloyl-CoA tyramine N-(hydroxycinnamoyl)transferase, no gene assigned.
- Tyramine + Feruloyl-CoA -> N-Feruloyltyramine + CoA in the compartment x. Feruloyl-CoA tyramine N-(hydroxycinnamoyl)transferase, no gene assigned.

itaconate degradation
- CoA + GTP + Itaconate -> Orthophosphate + GDP + Itaconyl-CoA in the mitochondrion. Itaconate CoA ligase (GDP-forming), encoded by GRMZM2G072054 or GRMZM2G064695 or GRMZM2G072054 or GRMZM2G039251 or GRMZM2G064695 or GRMZM2G039251.

benzoylanthranilate biosynthesis
- Anthranilate + Benzoylcoa -> N-Benzoylanthranilate + CoA in the d. Benzoyl-CoA anthranilate N-benzoyltransferase, encoded by GRMZM2G131165 or GRMZM2G107211 or GRMZM2G131165 or GRMZM2G089698 or GRMZM2G107211 or GRMZM2G089698.

dehydro-D-arabinono-1,4-lactone biosynthesis
- D-Arabinono-1,4-Lactone + Oxygen <-> Dehydro-D-Arabinono-1,4-Lactone + Hydrogen Peroxide in the cytosol. D-Arabinono-1,4-lactone oxygen oxidoreductase, encoded by GRMZM2G132090 or AC198206.5_FGP001 or GRMZM2G132090 or GRMZM2G112792 or GRMZM2G132090 or GRMZM2G469969 or GRMZM2G132090 or GRMZM2G427635 or GRMZM2G132090 or GRMZM2G068639 or AC198206.5_FGP001 or GRMZM2G112792 or AC198206.5_FGP001 or GRMZM2G469969 or AC198206.5_FGP001 or GRMZM2G427635 or AC198206.5_FGP001 or GRMZM2G068639 or GRMZM2G112792 or GRMZM2G469969 or GRMZM2G112792 or GRMZM2G427635 or GRMZM2G112792 or GRMZM2G068639 or GRMZM2G469969 or GRMZM2G427635 or GRMZM2G469969 or GRMZM2G068639 or GRMZM2G427635 or GRMZM2G068639.
- D-Arabinono-1,4-Lactone + Oxygen <-> Dehydro-D-Arabinono-1,4-Lactone + Hydrogen Peroxide in the d. D-Arabinono-1,4-lactone oxygen oxidoreductase, encoded by GRMZM2G132090 or AC198206.5_FGP001 or GRMZM2G132090 or GRMZM2G112792 or GRMZM2G132090 or GRMZM2G469969 or GRMZM2G132090 or GRMZM2G427635 or GRMZM2G132090 or GRMZM2G068639 or AC198206.5_FGP001 or GRMZM2G112792 or AC198206.5_FGP001 or GRMZM2G469969 or AC198206.5_FGP001 or GRMZM2G427635 or AC198206.5_FGP001 or GRMZM2G068639 or GRMZM2G112792 or GRMZM2G469969 or GRMZM2G112792 or GRMZM2G427635 or GRMZM2G112792 or GRMZM2G068639 or GRMZM2G469969 or GRMZM2G427635 or GRMZM2G469969 or GRMZM2G068639 or GRMZM2G427635 or GRMZM2G068639.

flavonol biosynthesis
- 2 Oxygen + 2 H+ + 2 NADPH + Dihydrokaempferol -> Dihydromyricetin + 2 H2O + 2 NADP in the cytosol. flavanone,NADPH oxygen oxidoreductase, no gene assigned.

superpathway of phospholipid biosynthesis II (plants)
- CTP + N-Methylethanolamine Phosphate -> Diphosphate + CDP-N-Methylethanolamin in the cytosol. CTP N-methylethanolamine-phosphate cytidylyltransferase, no gene assigned.

detoxification of reactive carbonyls in chloroplasts
- Allyl Alcohol + NADP <-> Acrolein + H+ + NADPH in the compartment p. Allyl-alcohol NADP+ oxidoreductase, encoded by GRMZM2G313101.
- Allyl Alcohol + NADP <-> Acrolein + H+ + NADPH in the q. Allyl-alcohol NADP+ oxidoreductase, encoded by GRMZM2G313101.

superpathway of seleno-compound metabolism
- Acetylserine + Hydrogen Selenide -> Acet + L-Selenocysteine in the q. O3-Acetyl-L-serine acetate-lyase (adding hydrogen sulfide), encoded by GRMZM2G128744 or GRMZM2G082185 or GRMZM2G128744 or GRMZM2G036708 or GRMZM2G128744 or GRMZM2G005887 or GRMZM2G082185 or GRMZM2G036708 or GRMZM2G082185 or GRMZM2G005887 or GRMZM2G036708 or GRMZM2G005887.

Linoleic acid metabolism
- Oxygen + C18:2-Ffa -> (9Z,11E)-(13S)-13-Hydroperoxyoctadeca-9,11-Dienoic Acid in the q. Linoleate oxygen 13-oxidoreductase, encoded by GRMZM2G017616 or AC234203.1_FG012 or GRMZM2G015419 or GRMZM2G106748 or NP_001105515 or lox7 or GRMZM2G117321 or GRMZM2G312997 or lox5 or GRMZM2G009479 or lox1 or lox6 or ts1 or lox9 or GRMZM5G822593 or lox3 or lox4.

Indole alkaloid biosynthesis
- Tryptamine + Secologanin -> H2O + 3-Alpha(S)-Strictosidine in the cytosol. 3-alpha(S)-Strictosidine tryptamine-lyase, encoded by GRMZM2G143494.
- Tryptamine + Secologanin -> H2O + 3-Alpha(S)-Strictosidine in the d. 3-alpha(S)-Strictosidine tryptamine-lyase, encoded by GRMZM2G143494.

oleate beta-oxidation (isomerase-dependent, yeast)
- 3-Cis-Dodecenoyl-CoA <-> 2-Trans-Dodecenoyl-CoA in the cytosol. 3-cis-Dodecenoyl-CoA delta3-cis-delta2-trans-isomerase, encoded by GRMZM2G146885 or GRMZM2G346457.
- 3-Cis-Dodecenoyl-CoA <-> 2-Trans-Dodecenoyl-CoA in the d. 3-cis-Dodecenoyl-CoA delta3-cis-delta2-trans-isomerase, encoded by GRMZM2G146885 or GRMZM2G346457.

lactose degradation II
- 3-Ketolactose + H2O <-> 3-Keto-Beta-D-Galactose + Beta-D-Glucose in the cytosol. 3-Ketolactose galactohydrolase, encoded by GRMZM2G027385 or AC234152.1_FGP005 or GRMZM2G027385 or GRMZM2G386824 or GRMZM2G027385 or GRMZM2G164676 or GRMZM2G027385 or GRMZM2G081583 or GRMZM2G027385 or GRMZM2G071883 or GRMZM2G027385 or GRMZM2G121495 or GRMZM2G027385 or GRMZM2G073584 or GRMZM2G027385 or GRMZM2G032496 or GRMZM2G027385 or GRMZM2G038281 or GRMZM2G027385 or GRMZM2G162238 or GRMZM2G027385 or GRMZM2G130375 or GRMZM2G027385 or GRMZM2G151122 or GRMZM2G027385 or GRMZM2G417455 or GRMZM2G027385 or GRMZM2G127123 or GRMZM2G027385 or GRMZM2G175779 or AC234152.1_FGP005 or GRMZM2G386824 or AC234152.1_FGP005 or GRMZM2G164676 or AC234152.1_FGP005 or GRMZM2G081583 or AC234152.1_FGP005 or GRMZM2G071883 or AC234152.1_FGP005 or GRMZM2G121495 or AC234152.1_FGP005 or GRMZM2G073584 or AC234152.1_FGP005 or GRMZM2G032496 or AC234152.1_FGP005 or GRMZM2G038281 or AC234152.1_FGP005 or GRMZM2G162238 or AC234152.1_FGP005 or GRMZM2G130375 or AC234152.1_FGP005 or GRMZM2G151122 or AC234152.1_FGP005 or GRMZM2G417455 or AC234152.1_FGP005 or GRMZM2G127123 or AC234152.1_FGP005 or GRMZM2G175779 or GRMZM2G386824 or GRMZM2G164676 or GRMZM2G386824 or GRMZM2G081583 or GRMZM2G386824 or GRMZM2G071883 or GRMZM2G386824 or GRMZM2G121495 or GRMZM2G386824 or GRMZM2G073584 or GRMZM2G386824 or GRMZM2G032496 or GRMZM2G386824 or GRMZM2G038281 or GRMZM2G386824 or GRMZM2G162238 or GRMZM2G386824 or GRMZM2G130375 or GRMZM2G386824 or GRMZM2G151122 or GRMZM2G386824 or GRMZM2G417455 or GRMZM2G386824 or GRMZM2G127123 or GRMZM2G386824 or GRMZM2G175779 or GRMZM2G164676 or GRMZM2G081583 or GRMZM2G164676 or GRMZM2G071883 or GRMZM2G164676 or GRMZM2G121495 or GRMZM2G164676 or GRMZM2G073584 or GRMZM2G164676 or GRMZM2G032496 or GRMZM2G164676 or GRMZM2G038281 or GRMZM2G164676 or GRMZM2G162238 or GRMZM2G164676 or GRMZM2G130375 or GRMZM2G164676 or GRMZM2G151122 or GRMZM2G164676 or GRMZM2G417455 or GRMZM2G164676 or GRMZM2G127123 or GRMZM2G164676 or GRMZM2G175779 or GRMZM2G081583 or GRMZM2G071883 or GRMZM2G081583 or GRMZM2G121495 or GRMZM2G081583 or GRMZM2G073584 or GRMZM2G081583 or GRMZM2G032496 or GRMZM2G081583 or GRMZM2G038281 or GRMZM2G081583 or GRMZM2G162238 or GRMZM2G081583 or GRMZM2G130375 or GRMZM2G081583 or GRMZM2G151122 or GRMZM2G081583 or GRMZM2G417455 or GRMZM2G081583 or GRMZM2G127123 or GRMZM2G081583 or GRMZM2G175779 or GRMZM2G071883 or GRMZM2G121495 or GRMZM2G071883 or GRMZM2G073584 or GRMZM2G071883 or GRMZM2G032496 or GRMZM2G071883 or GRMZM2G038281 or GRMZM2G071883 or GRMZM2G162238 or GRMZM2G071883 or GRMZM2G130375 or GRMZM2G071883 or GRMZM2G151122 or GRMZM2G071883 or GRMZM2G417455 or GRMZM2G071883 or GRMZM2G127123 or GRMZM2G071883 or GRMZM2G175779 or GRMZM2G121495 or GRMZM2G073584 or GRMZM2G121495 or GRMZM2G032496 or GRMZM2G121495 or GRMZM2G038281 or GRMZM2G121495 or GRMZM2G162238 or GRMZM2G121495 or GRMZM2G130375 or GRMZM2G121495 or GRMZM2G151122 or GRMZM2G121495 or GRMZM2G417455 or GRMZM2G121495 or GRMZM2G127123 or GRMZM2G121495 or GRMZM2G175779 or GRMZM2G073584 or GRMZM2G032496 or GRMZM2G073584 or GRMZM2G038281 or GRMZM2G073584 or GRMZM2G162238 or GRMZM2G073584 or GRMZM2G130375 or GRMZM2G073584 or GRMZM2G151122 or GRMZM2G073584 or GRMZM2G417455 or GRMZM2G073584 or GRMZM2G127123 or GRMZM2G073584 or GRMZM2G175779 or GRMZM2G032496 or GRMZM2G038281 or GRMZM2G032496 or GRMZM2G162238 or GRMZM2G032496 or GRMZM2G130375 or GRMZM2G032496 or GRMZM2G151122 or GRMZM2G032496 or GRMZM2G417455 or GRMZM2G032496 or GRMZM2G127123 or GRMZM2G032496 or GRMZM2G175779 or GRMZM2G038281 or GRMZM2G162238 or GRMZM2G038281 or GRMZM2G130375 or GRMZM2G038281 or GRMZM2G151122 or GRMZM2G038281 or GRMZM2G417455 or GRMZM2G038281 or GRMZM2G127123 or GRMZM2G038281 or GRMZM2G175779 or GRMZM2G162238 or GRMZM2G130375 or GRMZM2G162238 or GRMZM2G151122 or GRMZM2G162238 or GRMZM2G417455 or GRMZM2G162238 or GRMZM2G127123 or GRMZM2G162238 or GRMZM2G175779 or GRMZM2G130375 or GRMZM2G151122 or GRMZM2G130375 or GRMZM2G417455 or GRMZM2G130375 or GRMZM2G127123 or GRMZM2G130375 or GRMZM2G175779 or GRMZM2G151122 or GRMZM2G417455 or GRMZM2G151122 or GRMZM2G127123 or GRMZM2G151122 or GRMZM2G175779 or GRMZM2G417455 or GRMZM2G127123 or GRMZM2G417455 or GRMZM2G175779 or GRMZM2G127123 or GRMZM2G175779 or GRMZM2G032496.
- 3-Ketolactose + H2O <-> Beta-D-Glucose + 3-Keto-Beta-D-Galactose in the d. 3-Ketolactose galactohydrolase, encoded by GRMZM2G027385 or AC234152.1_FGP005 or GRMZM2G027385 or GRMZM2G386824 or GRMZM2G027385 or GRMZM2G164676 or GRMZM2G027385 or GRMZM2G081583 or GRMZM2G027385 or GRMZM2G071883 or GRMZM2G027385 or GRMZM2G121495 or GRMZM2G027385 or GRMZM2G073584 or GRMZM2G027385 or GRMZM2G032496 or GRMZM2G027385 or GRMZM2G038281 or GRMZM2G027385 or GRMZM2G162238 or GRMZM2G027385 or GRMZM2G130375 or GRMZM2G027385 or GRMZM2G151122 or GRMZM2G027385 or GRMZM2G417455 or GRMZM2G027385 or GRMZM2G127123 or GRMZM2G027385 or GRMZM2G175779 or AC234152.1_FGP005 or GRMZM2G386824 or AC234152.1_FGP005 or GRMZM2G164676 or AC234152.1_FGP005 or GRMZM2G081583 or AC234152.1_FGP005 or GRMZM2G071883 or AC234152.1_FGP005 or GRMZM2G121495 or AC234152.1_FGP005 or GRMZM2G073584 or AC234152.1_FGP005 or GRMZM2G032496 or AC234152.1_FGP005 or GRMZM2G038281 or AC234152.1_FGP005 or GRMZM2G162238 or AC234152.1_FGP005 or GRMZM2G130375 or AC234152.1_FGP005 or GRMZM2G151122 or AC234152.1_FGP005 or GRMZM2G417455 or AC234152.1_FGP005 or GRMZM2G127123 or AC234152.1_FGP005 or GRMZM2G175779 or GRMZM2G386824 or GRMZM2G164676 or GRMZM2G386824 or GRMZM2G081583 or GRMZM2G386824 or GRMZM2G071883 or GRMZM2G386824 or GRMZM2G121495 or GRMZM2G386824 or GRMZM2G073584 or GRMZM2G386824 or GRMZM2G032496 or GRMZM2G386824 or GRMZM2G038281 or GRMZM2G386824 or GRMZM2G162238 or GRMZM2G386824 or GRMZM2G130375 or GRMZM2G386824 or GRMZM2G151122 or GRMZM2G386824 or GRMZM2G417455 or GRMZM2G386824 or GRMZM2G127123 or GRMZM2G386824 or GRMZM2G175779 or GRMZM2G164676 or GRMZM2G081583 or GRMZM2G164676 or GRMZM2G071883 or GRMZM2G164676 or GRMZM2G121495 or GRMZM2G164676 or GRMZM2G073584 or GRMZM2G164676 or GRMZM2G032496 or GRMZM2G164676 or GRMZM2G038281 or GRMZM2G164676 or GRMZM2G162238 or GRMZM2G164676 or GRMZM2G130375 or GRMZM2G164676 or GRMZM2G151122 or GRMZM2G164676 or GRMZM2G417455 or GRMZM2G164676 or GRMZM2G127123 or GRMZM2G164676 or GRMZM2G175779 or GRMZM2G081583 or GRMZM2G071883 or GRMZM2G081583 or GRMZM2G121495 or GRMZM2G081583 or GRMZM2G073584 or GRMZM2G081583 or GRMZM2G032496 or GRMZM2G081583 or GRMZM2G038281 or GRMZM2G081583 or GRMZM2G162238 or GRMZM2G081583 or GRMZM2G130375 or GRMZM2G081583 or GRMZM2G151122 or GRMZM2G081583 or GRMZM2G417455 or GRMZM2G081583 or GRMZM2G127123 or GRMZM2G081583 or GRMZM2G175779 or GRMZM2G071883 or GRMZM2G121495 or GRMZM2G071883 or GRMZM2G073584 or GRMZM2G071883 or GRMZM2G032496 or GRMZM2G071883 or GRMZM2G038281 or GRMZM2G071883 or GRMZM2G162238 or GRMZM2G071883 or GRMZM2G130375 or GRMZM2G071883 or GRMZM2G151122 or GRMZM2G071883 or GRMZM2G417455 or GRMZM2G071883 or GRMZM2G127123 or GRMZM2G071883 or GRMZM2G175779 or GRMZM2G121495 or GRMZM2G073584 or GRMZM2G121495 or GRMZM2G032496 or GRMZM2G121495 or GRMZM2G038281 or GRMZM2G121495 or GRMZM2G162238 or GRMZM2G121495 or GRMZM2G130375 or GRMZM2G121495 or GRMZM2G151122 or GRMZM2G121495 or GRMZM2G417455 or GRMZM2G121495 or GRMZM2G127123 or GRMZM2G121495 or GRMZM2G175779 or GRMZM2G073584 or GRMZM2G032496 or GRMZM2G073584 or GRMZM2G038281 or GRMZM2G073584 or GRMZM2G162238 or GRMZM2G073584 or GRMZM2G130375 or GRMZM2G073584 or GRMZM2G151122 or GRMZM2G073584 or GRMZM2G417455 or GRMZM2G073584 or GRMZM2G127123 or GRMZM2G073584 or GRMZM2G175779 or GRMZM2G032496 or GRMZM2G038281 or GRMZM2G032496 or GRMZM2G162238 or GRMZM2G032496 or GRMZM2G130375 or GRMZM2G032496 or GRMZM2G151122 or GRMZM2G032496 or GRMZM2G417455 or GRMZM2G032496 or GRMZM2G127123 or GRMZM2G032496 or GRMZM2G175779 or GRMZM2G038281 or GRMZM2G162238 or GRMZM2G038281 or GRMZM2G130375 or GRMZM2G038281 or GRMZM2G151122 or GRMZM2G038281 or GRMZM2G417455 or GRMZM2G038281 or GRMZM2G127123 or GRMZM2G038281 or GRMZM2G175779 or GRMZM2G162238 or GRMZM2G130375 or GRMZM2G162238 or GRMZM2G151122 or GRMZM2G162238 or GRMZM2G417455 or GRMZM2G162238 or GRMZM2G127123 or GRMZM2G162238 or GRMZM2G175779 or GRMZM2G130375 or GRMZM2G151122 or GRMZM2G130375 or GRMZM2G417455 or GRMZM2G130375 or GRMZM2G127123 or GRMZM2G130375 or GRMZM2G175779 or GRMZM2G151122 or GRMZM2G417455 or GRMZM2G151122 or GRMZM2G127123 or GRMZM2G151122 or GRMZM2G175779 or GRMZM2G417455 or GRMZM2G127123 or GRMZM2G417455 or GRMZM2G175779 or GRMZM2G127123 or GRMZM2G175779 or GRMZM2G032496.

polymethylated kaempferol biosynthesis
- S-Adenosyl-L-Methionine + Kaempferol -> 3-Methoxyapigenin + Adenosyl-Homo-Cys in the cytosol. S-Adenosyl-L-methionine kaempferol 3-O-methyltransferase|S-Adenosyl-L-methionine 3,5,7,4'-tetrahydroxyfavone 3-O-methyltransferase, encoded by AC196475.3_FG004.
- S-Adenosyl-L-Methionine + Kaempferol -> 3-Methoxyapigenin + Adenosyl-Homo-Cys in the d. S-Adenosyl-L-methionine kaempferol 3-O-methyltransferase|S-Adenosyl-L-methionine 3,5,7,4'-tetrahydroxyfavone 3-O-methyltransferase, encoded by AC196475.3_FG004.

rubber biosynthesis
- Delta3-Isopentenyl-Pp + Farnesyl-Pp <-> Diphosphate + Geranylgeranyl Diphosphate in the compartment p. Farnesyl diphosphate Isopentenyl diphosphate farnesyl cistransferase, encoded by GRMZM2G146437 or GRMZM2G112728 or GRMZM2G146437 or GRMZM2G097283 or GRMZM2G146437 or GRMZM2G178859 or GRMZM2G112728 or GRMZM2G097283 or GRMZM2G112728 or GRMZM2G178859 or GRMZM2G097283 or GRMZM2G178859.
- Delta3-Isopentenyl-Pp + Farnesyl-Pp <-> Diphosphate + Geranylgeranyl Diphosphate in the q. Farnesyl diphosphate Isopentenyl diphosphate farnesyl cistransferase, encoded by GRMZM2G146437 or GRMZM2G112728 or GRMZM2G146437 or GRMZM2G097283 or GRMZM2G146437 or GRMZM2G178859 or GRMZM2G112728 or GRMZM2G097283 or GRMZM2G112728 or GRMZM2G178859 or GRMZM2G097283 or GRMZM2G178859.

acetyl-CoA fermentation to butanoate II
- (R)-3-Hydroxybutanoyl-CoA + NADP -> H+ + NADPH + Acetoacetyl-CoA in the cytosol. (S)-3-Hydroxybutanoyl-CoA NADP+ oxidoreductase, encoded by GRMZM2G106250 or GRMZM2G465868 or gl8 or GRMZM2G465868 or GRMZM2G087323 or GRMZM2G465868 or GRMZM2G090733 or gl8 or GRMZM2G087323 or gl8 or GRMZM2G090733 or GRMZM2G087323 or GRMZM2G090733.
- (R)-3-Hydroxybutanoyl-CoA + NADP -> H+ + NADPH + Acetoacetyl-CoA in the d. (S)-3-Hydroxybutanoyl-CoA NADP+ oxidoreductase, encoded by GRMZM2G106250 or GRMZM2G465868 or gl8 or GRMZM2G465868 or GRMZM2G087323 or GRMZM2G465868 or GRMZM2G090733 or gl8 or GRMZM2G087323 or gl8 or GRMZM2G090733 or GRMZM2G087323 or GRMZM2G090733.

anaerobic aromatic compound degradation (Thauera aromatica)
- H2O + 6-Oxo-2-Hydroxycyclohexane-1-Carboxyl-CoA -> 3-Hydroxypimeloyl-CoA in the compartment p. rxn03872, encoded by GRMZM2G007489 or GRMZM2G143955 or GRMZM2G007489 or GRMZM2G344476 or GRMZM2G143955 or GRMZM2G344476.
- H2O + 6-Oxo-2-Hydroxycyclohexane-1-Carboxyl-CoA -> 3-Hydroxypimeloyl-CoA in the q. rxn03872, encoded by GRMZM2G007489 or GRMZM2G143955 or GRMZM2G007489 or GRMZM2G344476 or GRMZM2G143955 or GRMZM2G344476.